Cardiolipin Biosynthesis CL(16:0/18:2(9Z,12Z)/18:1(11Z)/18:1(9Z)) (SMP0092744, PW093765)

Organism: Rattus norvegicus
Category: Metabolic

Description:
Cardiolipin (CL) is an important component of the inner mitochondrial membrane where it constitutes about 20% of the total lipid composition. It is essential for the optimal function of numerous enzymes that are involved in mitochondrial energy metabolism (Wikipedia). Cardiolipin biosynthesis occurs mainly in the mitochondria, but there also exists an alternative synthesis route for CDP-diacylglycerol that takes place in the endoplasmic reticulum. This second route may supplement this pathway. All membrane-localized enzymes are coloured dark green in the image. First, dihydroxyacetone phosphate (or glycerone phosphate) from glycolysis is used by the cytosolic enzyme glycerol-3-phosphate dehydrogenase [NAD(+)] to synthesize sn-glycerol 3-phosphate. Second, the mitochondrial outer membrane enzyme glycerol-3-phosphate acyltransferase esterifies an acyl-group to the sn-1 position of sn-glycerol 3-phosphate to form 1-acyl-sn-glycerol 3-phosphate (lysophosphatidic acid or LPA). Third, the enzyme 1-acyl-sn-glycerol-3-phosphate acyltransferase converts LPA into phosphatidic acid (PA or 1,2-diacyl-sn-glycerol 3-phosphate) by esterifying an acyl-group to the sn-2 position of the glycerol backbone. PA is then transferred to the inner mitochondrial membrane to continue cardiolipin synthesis. Fourth, magnesium-dependent phosphatidate cytidylyltransferase catalyzes the conversion of PA into CDP-diacylglycerol. Fifth, CDP-diacylglycerol--glycerol-3-phosphate 3-phosphatidyltransferase synthesizes phosphatidylglycerophosphate (PGP). Sixth, phosphatidylglycerophosphatase and protein-tyrosine phosphatase dephosphorylates PGP to form phosphatidylglycerol (PG). Last, cardiolipin synthase catalyzes the synthesis of cardiolipin by transferring a phosphatidyl group from a second CDP-diacylglycerol to PG. It requires a divalent metal cation cofactor.

Proteins:
Phosphatidate cytidylyltransferase (Cds2, G3V8W2); Phosphatidylglycerophosphatase and protein-tyrosine phosphatase 1 (Ptpmt1, G3V7B6); CDP-diacylglycerol--glycerol-3-phosphate 3-phosphatidyltransferase (Pgs1, D4A5W8); Cardiolipin synthase (CMP-forming) (Crls1, Q5U2V5); Glycerol-3-phosphate dehydrogenase [NAD(+)] (Gpd1l, D3ZAP9); Glycerol-3-phosphate acyltransferase 2, mitochondrial (Gpat2, D3ZI76); 1-acylglycerol-3-phosphate O-acyltransferase 1

Metabolites:
CDP-DG(16:0/18:2(9Z,12Z)); CDP-DG(18:1(11Z)/18:1(9Z)); CL(16:0/18:2(9Z,12Z)/18:1(11Z)/18:1(9Z)); Coenzyme A; Cytidine monophosphate; Cytidine triphosphate; Dihydroxyacetone phosphate; Glycerol 3-phosphate; Hydrogen Ion; LPA(16:0/0:0); Linoleoyl-CoA; NAD; NADH; PA(16:0/18:2(9Z,12Z)); PG(16:0/18:2(9Z,12Z)); PGP(16:0/18:2(9Z,12Z)); Palmityl-CoA; Phosphate; Pyrophosphate; Water

Steps:
1. NADH + Dihydroxyacetone phosphate + Hydrogen Ion => NAD + Glycerol 3-phosphate; enzyme: Glycerol-3-phosphate dehydrogenase [NAD(+)], cytoplasmic (Gpd1l)
2. Palmityl-CoA + Glycerol 3-phosphate => Coenzyme A + LPA(16:0/0:0); enzyme: Glycerol-3-phosphate acyltransferase 2, mitochondrial (Gpat2)
3. Linoleoyl-CoA + LPA(16:0/0:0) => Coenzyme A + PA(16:0/18:2(9Z,12Z)); enzyme: 1-acylglycerol-3-phosphate O-acyltransferase 1
4. Transport: PA(16:0/18:2(9Z,12Z)) [Mitochondrial Outer Membrane] => PA(16:0/18:2(9Z,12Z)) [Mitochondrial Inner Membrane]
5. Cytidine triphosphate + PA(16:0/18:2(9Z,12Z)) => CDP-DG(16:0/18:2(9Z,12Z)) + Pyrophosphate; enzyme: Phosphatidate cytidylyltransferase (Cds2); EC 2.7.7.41
6. CDP-DG(16:0/18:2(9Z,12Z)) + Glycerol 3-phosphate => Cytidine monophosphate + PGP(16:0/18:2(9Z,12Z)); enzyme: CDP-diacylglycerol--glycerol-3-phosphate 3-phosphatidyltransferase (Pgs1); EC 2.7.8.5
7. Water + PGP(16:0/18:2(9Z,12Z)) => PG(16:0/18:2(9Z,12Z)) + Phosphate; enzyme: Phosphatidylglycerophosphatase and protein-tyrosine phosphatase 1 (Ptpmt1)
8. PG(16:0/18:2(9Z,12Z)) + CDP-DG(18:1(11Z)/18:1(9Z)) => Cytidine monophosphate + CL(16:0/18:2(9Z,12Z)/18:1(11Z)/18:1(9Z)); enzyme: Cardiolipin synthase (CMP-forming) (Crls1)

Linked pathways:
Glycolysis via Dihydroxyacetone phosphate